Steroid metabolism in Acinetobacter calcoaceticus subsp anitratus XM1570
Subsystem of AGORA2 Acinetobacter calcoaceticus subsp anitratus XM1570, a genome-scale metabolic model of Acinetobacter calcoaceticus subsp anitratus XM1570, version 2.01. It holds 4 reactions and 12 genes.

1. 5alpha-cholestan-3-one:NADP+ delta7-oxidoreductase
   5alpha-Cholestan-3-one + NADP+ ⇌ 4-Cholesten-3-one + H+ + NADPH  (cytosol)
   Genes: WP_017481376.1

2. Cholesterol:oxygen oxidoreductase
   cholesterol + O2 ⇌ 4-Cholesten-3-one + Hydrogen peroxide  (cytosol)
   Genes: WP_002163166.1

3. 3alpha,7alpha,24-trihydroxy-5beta-cholestanoyl-CoA oxidoreductase (NAD)
   25(S)-trihydroxycoprostanoyl-CoA + NAD+ ⇌ 3a,7a-Dihydroxy-5b-24-oxocholestanoyl-CoA + H+ + NADH  (cytosol)
   Genes: WP_017481478.1 or B855_RS17150 or B855_RS14790 or WP_017481056.1 or WP_017481544.1 or B855_RS03990 or WP_017482172.1 or B855_RS10500 or B855_RS10905

4. ergosterol:NADP+ D24(241)-oxidoreductase
   Ergosterol + NADP+ ⇌ Ergosta-5,7,22,24,(28)-tetraen-3beta-ol + H+ + NADPH  (cytosol)
   Genes: WP_005068179.1